AGORA2 Bacillus cereus VD196: Biotin metabolism
Organism: Bacillus cereus VD196
20 reactions and 13 genes.

1. 8-amino-7-oxononanoate synthase, EC 2.3.1.47
   L-alanine + proton + Pimeloyl-CoA <-> 8-Amino-7-oxononanoate + Carbon dioxide + Coenzyme A  (cytosol)

2. adenosylmethionine-8-amino-7-oxononanoate transaminase, EC 2.6.1.62
   8-Amino-7-oxononanoate + S-Adenosyl-L-methionine <-> S-Adenosyl-4-methylthio-2-oxobutanoate + 7,8-Diaminononanoate  (cytosol)
   Genes: 1053243.3.4944.peg or 1053243.3.600.peg

3. dethiobiotin synthase, EC 6.3.3.3
   ATP + Carbon dioxide + 7,8-Diaminononanoate -> ADP + Dethiobiotin + 3 proton + hydrogenphosphate  (cytosol)
   Genes: 1053243.3.4945.peg

4. Biotin synthase, EC 2.8.1.6
   S-Adenosyl-L-methionine + Dethiobiotin + Sulfur -> Biotin + 5-Deoxyadenosine + proton + L-methionine  (cytosol)
   Genes: 1053243.3.4949.peg

5. Biotin-amide amidohydrolase
   Biotin amide + Water <-> Biotin + Ammonium  (cytosol)
   Genes: IKE_RS06145 or IKE_RS17180 or WP_001003566.1

6. Biotin-[Acetyl Coenzyme A-Carboxylase] Ligase, EC 6.2.1.11, 6.3.4.10, 6.3.4.11, 6.3.4.15, 6.3.4.9
   ATP + Biotin + proton -> Biotinyl-5-AMP + Diphosphate  (cytosol)
   Genes: WP_000486749.1

7. biotin-[acetyl-CoA-carboxylase] ligase, irreversible, EC 6.2.1.11, 6.3.4.9, 6.3.4.10, 6.3.4.11, 6.3.4.15
   Biotinyl-5-AMP + Diphosphate -> ATP + Biotin + proton  (cytosol)
   Genes: WP_000486749.1

8. Holocarboxylase Synthestase (Biotin Protein Ligase)
   Apocarboxylase (Lys residue) + Biotinyl-5-AMP -> AMP + Holocarboxylase (biotin covalent bound to Lys residue of apoC) + proton  (cytosol)
   Genes: WP_000486749.1

9. biotin-carboxyl-carrier-protein:carbon-dioxide ligase (ADP-forming)
   Holocarboxylase (biotin covalent bound to Lys residue of apoC) + ATP + Bicarbonate -> ADP + Carboxybiotin-carboxyl-carrier protein + proton + hydrogenphosphate  (cytosol)
   Genes: (unknown gene and IKE_RS25025 and IKE_RS25030 and IKE_RS02595) or WP_000196774.1

10. Biotinidase (Biotin), EC 3.5.1.12
   Biocytin + Water -> Biotin + L-lysine  (cytosol)
   Genes: IKE_RS17180 or WP_001003566.1 or IKE_RS06145

11. Malonyl-CoA methyltransferase BioC, EC 2.1.1.197
   S-Adenosyl-L-methionine + Malonyl-CoA -> S-Adenosyl-L-homocysteine + Malonyl-CoA methyl ester  (cytosol)

12. Malonyl-CoA condensation catalyzed by FabH
   proton + Malonyl-[acyl-carrier protein] + Malonyl-CoA methyl ester -> 3-ketoglutaryl-ACP methyl ester + Carbon dioxide + Coenzyme A  (cytosol)

13. 3-ketoacyl-ACP-reductase (FabG)
   3-ketoglutaryl-ACP methyl ester + proton + Nicotinamide adenine dinucleotide phosphate - reduced -> 3-hydroxyglutaryl-ACP methyl ester + Nicotinamide adenine dinucleotide phosphate  (cytosol)

14. 3-hydroxyacyl-ACP-dehydratase (FabZ)
   3-hydroxyglutaryl-ACP methyl ester -> Enoylglutaryl-ACP methyl ester + Water  (cytosol)

15. Enoyl-ACP-reductase (FabI)
   Enoylglutaryl-ACP methyl ester + proton + Nicotinamide adenine dinucleotide phosphate - reduced -> Glutaryl-ACP methyl ester + Nicotinamide adenine dinucleotide phosphate  (cytosol)

16. Glutaryl-ACP condensation catalyzed by FabB or FabF
   Glutaryl-ACP methyl ester + proton + Malonyl-[acyl-carrier protein] -> 3-ketopimeloyl-ACP methyl ester + acyl carrier protein + Carbon dioxide  (cytosol)

17. 3-ketoacyl-ACP-reductase (FabG)
   3-ketopimeloyl-ACP methyl ester + proton + Nicotinamide adenine dinucleotide phosphate - reduced -> 3-hydroxypimeloyl-ACP methyl ester + Nicotinamide adenine dinucleotide phosphate  (cytosol)

18. 3-hydroxyacyl-ACP-dehydratase (FabZ)
   3-hydroxypimeloyl-ACP methyl ester -> Enoylpimeloyl-ACP methyl ester + Water  (cytosol)

19. Enoyl-ACP-reductase (FabI)
   Enoylpimeloyl-ACP methyl ester + proton + Nicotinamide adenine dinucleotide phosphate - reduced -> Nicotinamide adenine dinucleotide phosphate + Pimeloyl-ACP methyl ester  (cytosol)

20. Cleavage of ester from pimeloyl-ACP methyl ester (BioH), EC 3.1.1.85
   Water + Pimeloyl-ACP methyl ester -> proton + methanol + Pimeloyl-ACP  (cytosol)
   Genes: 1053243.3.4947_4.peg

Genes: 1053243.3.4944.peg, 1053243.3.600.peg, IKE_RS06145, IKE_RS17180, WP_001003566.1, WP_000486749.1, IKE_RS25025, IKE_RS25030, IKE_RS02595, WP_000196774.1, 1053243.3.4949.peg, 1053243.3.4945.peg, 1053243.3.4947_4.peg